Lactobacillus namurensis str. Chizuka 01 (Tjmoutinho/Lactobacillus), a genome-scale metabolic model of Levilactobacillus namurensis str. Chizuka 01: subsystems with one or two reactions
The model file names no subsystems; reactions are grouped by the subsystem or pathway that their identifiers have in BiGG, VMH, KEGG or MetaCyc, so a group may be only a fragment of its pathway.

S-adenosyl-L-methionine cycle I
- S-Ribosylhomocysteine → Homocysteine + 4-5-dihydroxy-2-3-pentanedione in the cytosol. S-ribosylhomocysteine lyase (EC 4.4.1.21), encoded by 1302286_._3_._peg_._1541.

Methane metabolism
- D-arabino-6-Phospho-hex-3-ulose ⇌ D-fructose-6-phosphate in the cytosol. D-arabino-hex-3-ulose-6-phosphate isomerase (EC 5.3.1.27), encoded by 1302286_._3_._peg_._1211.
- ATP + D-fructose-6-phosphate ⇌ ADP + H+ + D-fructose-1,6-bisphosphate in the cytosol. ATP:D-fructose-6-phosphate 1-phosphotransferase (EC 2.7.1.11), encoded by 1302286_._3_._peg_._8 or 1302286_._3_._peg_._888.

(aminomethyl)phosphonate degradation
- H2O + PPi → 2 Phosphate + H+ in the cytosol. diphosphate phosphohydrolase (EC 3.6.1.1), encoded by 1302286_._3_._peg_._306.

beta-Alanine metabolism
- H2O + N-Acetyl-beta-alanine ⇌ Acetate + beta-Alanine in the cytosol. N-Acetyl-beta-alanine amidohydrolase (EC 3.5.1.21), encoded by 1302286_._3_._peg_._1639.

Phosphonate and phosphinate metabolism
- CTP + Ciliatine ⇌ PPi + H+ + CMPciliatine in the cytosol. CTP:ethanolamine-phosphate cytidylyltransferase (EC 2.7.7.14), encoded by 1302286_._3_._peg_._551.

2-deoxy-D-glucose 6-phosphate degradation
- NAD + 2-Deoxy-D-gluconate ⇌ NADH + H+ + 3-Dehydro-2-deoxy-D-gluconate in the cytosol. 2-deoxy-D-gluconate 3-dehydrogenase (EC 1.1.1.125), encoded by 1302286_._3_._peg_._935.

Inositol phosphate metabolism
- H2O + Inositol 1-phosphate → Phosphate + L-Inositol in the cytosol. 1D-myo-Inositol 1-phosphate phosphohydrolase (EC 3.1.3.25), encoded by 1302286_._3_._peg_._113.
- H2O + Inositol 4-phosphate → Phosphate + L-Inositol in the cytosol. 1D-myo-Inositol 4-phosphate phosphohydrolase (EC 3.1.3.25), encoded by 1302286_._3_._peg_._113.

pyruvate fermentation to opines
- H2O + NAD + beta-Alanopine ⇌ NADH + Pyruvate + H+ + beta-Alanine in the cytosol. N-(D-1-carboxyethyl)-beta-alanine:NAD+ oxidoreductase (beta-alanine-forming) (EC 1.5.1.26), encoded by 1302286_._3_._peg_._285.

Phenylalanine metabolism
- NAD + CoA + Acetaldehyde ⇌ NADH + Acetyl-CoA + H+ in the cytosol. acetaldehyde:NAD+ oxidoreductase (CoA-acetylating) (EC 1.2.1.10), encoded by 1302286_._3_._peg_._1119 or 1302286_._3_._peg_._457.
- NAD + 4 H+ + (3S)-3-Hydroxyadipyl-CoA ⇌ NADH + 3-Oxoadipyl-CoA in the cytosol. (S)-3-hydroxyacyl-CoA:NAD+ oxidoreductase (EC 1.1.1.157, 1.1.1.35), encoded by 1302286_._3_._peg_._2157 or 1302286_._3_._peg_._2157.

L-proline biosynthesis II (from arginine)
- H2O + 2 H+ + Citrulline ⇌ CO2 + NH3 + Ornithine in the cytosol. L-Citrulline N5-carbamoyldihydrolase (EC 3.5.1.20), encoded by 1302286_._3_._peg_._1191 or 1302286_._3_._peg_._602 or 1302286_._3_._peg_._778.

poly(ribitol phosphate) wall teichoic acid biosynthesis I (B. subtilis)
- UDP-N-acetyl-D-mannosamine + Undecaprenyl diphospho N-acetyl-glucosamine ⇌ UDP + N-Acetyl-beta-D-mannosaminyl-1,4-N-acetyl-D- glucosaminyldiphosphoundecaprenol in the cytosol. UDP-N-acetyl-D-mannosamine:N-acetyl-beta-D-glucosaminyldiphosphoundecaprenol beta-1,4-N-acetylmannosaminyltransferase (EC 2.4.1.187), encoded by 1302286_._3_._peg_._1641.

Steroid biosynthesis
- S-Adenosyl-L-methionine + Cycloartenol ⇌ S-Adenosyl-homocysteine + H+ + 24-Methylenecycloartanol in the cytosol. rxn07312 (EC 2.1.1.41), encoded by 1302286_._3_._peg_._284.
- S-Adenosyl-L-methionine + Zymosterol ⇌ S-Adenosyl-homocysteine + H+ + Fecosterol in the cytosol. S-Adenosyl-L-methionine:zymosterol C-methyltransferase (EC 2.1.1.41), encoded by 1302286_._3_._peg_._284.

fructan biosynthesis
- 2 Sucrose ⇌ D-Glucose + 1F-beta-D-Fructosylsucrose in the cytosol. sucrose:sucrose 1'-beta-D-fructosyltransferase (EC 2.4.1.99), encoded by 1302286_._3_._peg_._1642.

glycerol degradation I
- Glycerol [cytosol] ⇌ Glycerol [extracellular]. glycerol transport in/out via diffusion reversible, encoded by 1302286_._3_._peg_._146 or 1302286_._3_._peg_._2111.

citrate lyase activation
- ATP + Dephospho-CoA ⇌ Adenine + 2'-(5''-triphosphoribosyl)-3'-dephospho-CoA in the cytosol. ATP:3'-dephospho-CoA 5-triphosphoribosyltransferase (EC 2.4.2.52, 2.7.8.25), encoded by 1302286_._3_._peg_._957.

Clavulanic acid biosynthesis
- L-Arginine + Glyceraldehyde3-phosphate ⇌ Phosphate + H+ + L-N2-(2-Carboxyethyl)arginine in the cytosol. rxn03762 (EC 2.5.1.66), encoded by 1302286_._3_._peg_._2021 or 1302286_._3_._peg_._967.

Synthesis and degradation of ketone bodies
- H2O + Acetyl-CoA + Acetoacetyl-CoA → CoA + H+ + HMG-CoA in the cytosol. acetyl-CoA:acetoacetyl-CoA C-acetyltransferase (thioester-hydrolysing, carboxymethyl-forming) (EC 2.3.3.10, 4.1.3.5), encoded by 1302286_._3_._peg_._155.

Phenylalanine, tyrosine and tryptophan biosynthesis
- NADP + Shikimate ⇌ NADPH + H+ + 3-Dehydroshikimate in the cytosol. Shikimate:NADP+ 3-oxidoreductase (EC 1.1.1.25, 1.1.1.282), encoded by 1302286_._3_._peg_._691.

Arachidonic acid metabolism
- 2 GSH + 15(S)-HPETE ⇌ H2O + Oxidized glutathione + 15(S)-HETE in the cytosol. Glutathione: 15-HPETE oxidoreductase (EC 1.11.1.9), encoded by 1302286_._3_._peg_._2070.
- 2 GSH + 5(S)-HPETE ⇌ H2O + Oxidized glutathione + 5-HETE in the cytosol. Glutathione: 5-HPETE oxidoreductase (EC 1.11.1.9), encoded by 1302286_._3_._peg_._2070.

Ether lipid metabolism
- CMP + 2 H+ + Plasmenylethanolamine ⇌ CDPethanolamine + 1-Alkenyl-2-acylglycerol in the cytosol. rxn07261 (EC 2.7.8.1), encoded by 1302286_._3_._peg_._66.
- CDPethanolamine + 1-Alkyl-2-acylglycerol ⇌ CMP + 2 H+ + 1-Alkyl-2-acylglycerophosphoethanolamine in the cytosol. CDPethanolamine:1-alkyl-2-acylglycerol ethanolaminephosphotransferase (EC 2.7.8.1), encoded by 1302286_._3_._peg_._66.

Lipoic acid metabolism
- ATP + Lipoate ⇌ PPi + Lipoyl-AMP in the cytosol. ATP:lipoate adenylyltransferase (EC 2.7.7.63), encoded by 1302286_._3_._peg_._1172 or 1302286_._3_._peg_._613 or 1302286_._3_._peg_._939.

Selenocompound metabolism
- H+ + Selenophosphate + L-Seryl-tRNA(Sec) ⇌ Phosphate + L-Selenocysteinyl-tRNA(Sec) in the cytosol. selenophosphate:L-seryl-tRNASec selenium transferase (EC 2.9.1.1), encoded by 1302286_._3_._peg_._1762 or 1302286_._3_._peg_._618.

Lysine degradation
- 2-Oxo-6-aminocaproate → H2O + H+ + delta1-Piperideine-2-carboxylate in the cytosol. 6-Amino-2-oxohexanoate cyclation, no gene assigned.
- H2O + NADP + Lysopine ⇌ NADPH + Pyruvate + L-Lysine + H+ in the cytosol. N2-(D-1-carboxylethyl)-L-lysine:NADP+ oxidoreductase (L-lysine-forming) (EC 1.5.1.16), encoded by 1302286_._3_._peg_._1638.

Chloroalkane and chloroalkene degradation
- NAD + trans-3-Chloro-2-propene-1-ol ⇌ NADH + H+ + 3-Chloroallyl aldehyde in the cytosol. trans-3-Chloro-2-propene-1-ol:NAD+ oxidoreductase (EC 1.1.1.1), encoded by 1302286_._3_._peg_._1119 or 1302286_._3_._peg_._1433 or 1302286_._3_._peg_._1805 or 1302286_._3_._peg_._2151 or 1302286_._3_._peg_._413 or 1302286_._3_._peg_._430 or 1302286_._3_._peg_._544.
- NAD + cis-3-Chloro-2-propene-1-ol ⇌ NADH + H+ + cis-3-Chloroallyl aldehyde in the cytosol. cis-3-Chloro-2-propene-1-ol:NAD+ oxidoreductase (EC 1.1.1.1), encoded by 1302286_._3_._peg_._1119 or 1302286_._3_._peg_._1433 or 1302286_._3_._peg_._1805 or 1302286_._3_._peg_._2151 or 1302286_._3_._peg_._413 or 1302286_._3_._peg_._430 or 1302286_._3_._peg_._544.

Flavone and flavonol biosynthesis
- S-Adenosyl-L-methionine + Apigenin ⇌ S-Adenosyl-homocysteine + H+ + Acacetin in the cytosol. S-Adenosyl-L-methionine:5,7,4'-trihydroxyflavone 4'-O-methyltransferase (EC 2.1.1.75), encoded by 1302286_._3_._peg_._1308.

rubber biosynthesis
- Isopentenyldiphosphate + Farnesyldiphosphate → PPi + H+ + trans,trans,cis-Geranylgeranyl diphosphate in the cytosol. Farnesyl diphosphate:Isopentenyl diphosphate farnesyl cistransferase (EC 2.5.1.-), encoded by 1302286_._3_._peg_._174.

Nitrogen metabolism
- H2O + NADP + Nitrite ⇌ NADPH + H+ + Nitrate in the cytosol. nitrite:NADP+ oxidoreductase (EC 1.7.1.2, 1.7.1.3), encoded by 1302286_._3_._peg_._1235.

sophoraflavanone G biosynthesis
- DMAPP + Leachianone G ⇌ PPi + H+ + Sophoraflavanone G in the cytosol. dimethylallyl-diphosphate:leachianone-G 2''-dimethylallyltransferase (EC 2.5.1.71), encoded by 1302286_._3_._peg_._521.
- DMAPP + Naringenin ⇌ PPi + H+ + Flavaprenin in the cytosol. dimethylallyl-diphosphate:naringenin 8-dimethylallyltransferase (EC 2.5.1.70), encoded by 1302286_._3_._peg_._2335.

Naphthalene degradation
- NAD + (2-Naphthyl)methanol ⇌ NADH + H+ + 2-Naphthaldehyde in the cytosol. (2-naphthyl)methanol:NAD+ oxidoreductase (EC 1.1.1.1), encoded by 1302286_._3_._peg_._1119 or 1302286_._3_._peg_._1433 or 1302286_._3_._peg_._1805 or 1302286_._3_._peg_._2151 or 1302286_._3_._peg_._413 or 1302286_._3_._peg_._430 or 1302286_._3_._peg_._544.
- NAD + 1-Naphthalenemethanol ⇌ NADH + H+ + 1-Naphthaldehyde in the cytosol. 1-hydroxymethylnaphthalene:NAD+ oxidoreductase (EC 1.1.1.1), encoded by 1302286_._3_._peg_._1119 or 1302286_._3_._peg_._1433 or 1302286_._3_._peg_._1805 or 1302286_._3_._peg_._2151 or 1302286_._3_._peg_._413 or 1302286_._3_._peg_._430 or 1302286_._3_._peg_._544.

heterolactic fermentation
- NAD + 6-Phospho-D-gluconate ⇌ NADH + CO2 + D-Ribulose5-phosphate in the cytosol. rxn11040 (EC 1.1.1.343, 1.1.1.44), encoded by 1302286_._3_._peg_._1072 or 1302286_._3_._peg_._148.

ATP biosynthesis
- ADP [cytosol] + Phosphate [cytosol] + 4 H+ [extracellular] ⇌ H2O [cytosol] + ATP [cytosol] + 3 H+ [cytosol]. F(1)-ATPase (EC 3.6.3.14, 7.1.2.2), encoded by 1302286_._3_._peg_._962 and 1302286_._3_._peg_._963 and 1302286_._3_._peg_._964 and 1302286_._3_._peg_._965.

Carbon fixation in photosynthetic organisms
- Phosphate + D-fructose-6-phosphate → H2O + Acetylphosphate + D-Erythrose4-phosphate in the cytosol. D-fructose-6-phosphate D-erythrose-4-phosphate-lyase (adding phosphate; acetyl-phosphate-forming) (EC 4.1.2.22), encoded by 1302286_._3_._peg_._1139 or 1302286_._3_._peg_._1836 or 1302286_._3_._peg_._53 or 1302286_._3_._peg_._54.
- D-fructose-6-phosphate + Glyceraldehyde3-phosphate ⇌ D-Xylulose5-phosphate + D-Erythrose4-phosphate in the cytosol. D-Fructose 6-phosphate:D-glyceraldehyde-3-phosphate glycolaldehyde transferase (EC 2.2.1.1), encoded by 1302286_._3_._peg_._97.

D-Alanine metabolism
- L-Alanine ⇌ D-Alanine in the cytosol. alanine racemase (EC 5.1.1.1), encoded by 1302286_._3_._peg_._2006 or 1302286_._3_._peg_._24.
- ATP + 2 D-Alanine → ADP + Phosphate + H+ + Ala-Ala in the cytosol. D-AlanineD-Alanine ligase (ADP-forming) (EC 6.3.2.4), no gene assigned.

Citrate cycle (TCA cycle)
- L-Malate ⇌ H2O + Fumarate in the cytosol. (S)-malate hydro-lyase (fumarate-forming) (EC 4.2.1.2), encoded by 1302286_._3_._peg_._1797.

Lipopolysaccharide biosynthesis
- CTP + KDO → PPi + H+ + CMP-KDO in the cytosol. CTP:3-deoxy-D-manno-octulosonate cytidylyltransferase (EC 2.7.7.38), encoded by 1302286_._3_._peg_._175.

superpathway of methylglyoxal degradation
- D-Lactate + Ubiquinone-8 → Pyruvate + Ubiquinol-8 in the cytosol. D-lactate dehydrogenase (EC 1.1.-.-, 1.1.2.4, 1.1.5.-), encoded by 1302286_._3_._peg_._1366 or 1302286_._3_._peg_._167.

aerobic respiration I (cytochrome c)
- NADH + H+ + Ubiquinone-8 → NAD + Ubiquinol-8 in the cytosol. dihydronicotinamide adenine dinucleotide-coenzyme Q reductase (EC 1.6.5.2, 1.6.5.3, 1.6.5.9), encoded by 1302286_._3_._peg_._1528.

dibenzothiophene desulfurization
- H2O + 2'-Hydroxybiphenyl-2-sulfinate ⇌ Sulfite + 2-Biphenylol in the cytosol. 2'-hydroxybiphenyl-2-sulfinate sulfohydrolase (EC 3.13.1.3), encoded by 1302286_._3_._peg_._1358 or 1302286_._3_._peg_._1361.

lactose degradation II
- H2O + 3-Ketolactose ⇌ beta-D-Glucose + 3-Keto-beta-D-galactose in the cytosol. 3-Ketolactose galactohydrolase (EC 3.2.1.23), encoded by 1302286_._3_._peg_._2216.

Geraniol degradation
- NAD + 3-Hydroxy-5-methylhex-4-enoyl-CoA ⇌ NADH + H+ + 5-Methyl-3-oxo-4-hexenoyl-CoA in the cytosol. 3-hydroxy-5-methylhex-4-enoyl-CoA:NAD+ oxidoreductase (EC 1.1.1.35), encoded by 1302286_._3_._peg_._2157.

Toluene degradation
- NAD + (Hydroxymethylphenyl)succinyl-CoA ⇌ NADH + H+ + Benzoylsuccinyl-CoA in the cytosol. (3S)-3-Hydroxyacyl-CoA:NAD+ oxidoreductase (EC 1.1.1.35), encoded by 1302286_._3_._peg_._2157.

Carotenoid biosynthesis
- Violaxanthin ⇌ Neoxanthin in the cytosol. violaxanthin-neoxanthin isomerase (epoxide-opening) (EC 5.3.99.9), encoded by 1302286_._3_._peg_._1315 or 1302286_._3_._peg_._1657.
- 9'-cis-Neoxanthin ⇌ 9-cis-Violaxanthin in the cytosol. violaxanthin-neoxanthin isomerase (epoxide-opening) (EC 5.3.99.9), encoded by 1302286_._3_._peg_._1315 or 1302286_._3_._peg_._1657.

Cyanoamino acid metabolism
- (Z)-Phenylacetaldehyde oxime ⇌ H2O + Benzyl cyanide in the cytosol. (Z)-phenylacetaldehyde-oxime hydro-lyase (EC 4.99.1.7), encoded by 1302286_._3_._peg_._2006.

ophiobolin F biosynthesis
- Isopentenyldiphosphate + Geranylgeranyl diphosphate → PPi + H+ + pendp in the cytosol. geranylgeranyl-diphosphate:isopentenyl-diphosphate transtransferase (EC 2.5.1.81), encoded by 1302286_._3_._peg_._2334.

Metabolism of xenobiotics by cytochrome P450
- NADH + H+ + Chloral hydrate ⇌ H2O + NAD + Trichloroethanol in the cytosol. Trichloroethanol:NAD+ oxidoreductase (EC 1.1.1.1), encoded by 1302286_._3_._peg_._1119 or 1302286_._3_._peg_._1433 or 1302286_._3_._peg_._1805 or 1302286_._3_._peg_._2151 or 1302286_._3_._peg_._413 or 1302286_._3_._peg_._430 or 1302286_._3_._peg_._544.

Glycosphingolipid biosynthesis - ganglio series
- CMP-N-acetylneuraminate + GM3 ⇌ CMP + H+ + GD3 in the cytosol. CMP-N-acetylneuraminate:alpha-N-acetylneuraminyl-2,3-beta-D-galactoside alpha-2,8-N-acetylneuraminyltransferase (EC 2.4.99.8), encoded by 1302286_._3_._peg_._505.
- H2O + GM1 ⇌ Galactose + GM2 in the cytosol. D-Galactosyl-N-acetyl-D-galactosaminyl-(N-acetylneuraminyl)-D- galactosyl-D-glucosylceramide galactohydrolase (EC 3.2.1.23), encoded by 1302286_._3_._peg_._2216.

Drug metabolism - other enzymes
- H2O + H+ + 5'-Deoxy-5-fluorocytidine ⇌ NH3 + Doxifluridine in the cytosol. 5'-deoxy-5-fluorocytidine aminohydrolase (EC 3.5.4.5), encoded by 1302286_._3_._peg_._508.

C5-Branched dibasic acid metabolism
- CO2 + 2-Oxobutyrate ⇌ H+ + Methyloxaloacetate in the cytosol. methyloxaloacetate carboxy-lyase (2-oxobutanoate-forming) (EC 4.1.1.3), encoded by 1302286_._3_._peg_._423.

Tyrosine metabolism
- O2 + 2 p-hydroxyphenylpyruvate ⇌ 2 CO2 + 2 4-Hydroxyphenylacetate in the cytosol. 4-Hydroxyphenylpyruvate:oxygen oxidoreductase (decarboxylating) (EC 1.2.3.13), encoded by 1302286_._3_._peg_._2033.
- NAD + 3,4-Dihydroxyphenylethyleneglycol ⇌ NADH + H+ + 3,4-Dihydroxymandelaldehyde in the cytosol. 3,4-Dihydroxyphenylethyleneglycol:NAD+ oxidoreductase (EC 1.1.1.1), encoded by 1302286_._3_._peg_._1119 or 1302286_._3_._peg_._1433 or 1302286_._3_._peg_._1805 or 1302286_._3_._peg_._2151 or 1302286_._3_._peg_._413 or 1302286_._3_._peg_._430 or 1302286_._3_._peg_._544.

sedoheptulose bisphosphate bypass
- ATP + Sedoheptulose7-phosphate ⇌ ADP + H+ + Sedoheptulose 1,7-bisphosphate in the cytosol. ATP:Sedoheptulose 7-phosphate 1-phosphotransferase (EC 2.7.1.11), encoded by 1302286_._3_._peg_._8 or 1302286_._3_._peg_._888.

pentose phosphate pathway (oxidative branch) I
- NADP + D-glucose-6-phosphate ⇌ NADPH + H+ + 6-phospho-D-glucono-1-5-lactone in the cytosol. D-glucose-6-phosphate:NADP+ 1-oxidoreductase (EC 1.1.1.363, 1.1.1.49), encoded by 1302286_._3_._peg_._1074.

Folate biosynthesis
- ATP + L-Glutamate + Dihydropteroate → ADP + Phosphate + H+ + Dihydrofolate in the cytosol. 7,8-dihydropteroate:L-glutamate ligase (ADP-forming) (EC 6.3.2.12, 6.3.2.17), encoded by (1302286_._3_._peg_._1857 or 1302286_._3_._peg_._993) and (1302286_._3_._peg_._1857 or 1302286_._3_._peg_._993).
- ATP + L-Glutamate + Tetrahydrofolate → ADP + Phosphate + H+ + THF-L-glutamate in the cytosol. Tetrahydrofolate:L-glutamate gamma-ligase (ADP-forming) (EC 6.3.2.17), encoded by (1302286_._3_._peg_._1857 or 1302286_._3_._peg_._993) and (1302286_._3_._peg_._1857 or 1302286_._3_._peg_._993).

2'-deoxymugineic acid phytosiderophore biosynthesis
- 3 S-Adenosyl-L-methionine ⇌ 4 H+ + 3 5-Methylthioadenosine + Nicotianamine in the cytosol. S-adenosyl-L-methionine:S-adenosyl-L-methionine 3-amino-3-carboxypropyltransferase (EC 2.5.1.43), encoded by 1302286_._3_._peg_._1853.

superpathway of pentose and pentitol degradation
- D-Arabinonate ⇌ H2O + 2-Dehydro-3-deoxy-D-xylonate in the cytosol. D-Arabinonate hydro-lyase (EC 4.2.1.5), encoded by 1302286_._3_._peg_._1463.

L-leucine degradation I
- NAD + CoA + 4MOP → NADH + CO2 + Isovaleryl-CoA in the cytosol. 4-methyl-2-oxopentanoate:NAD+ oxidoreductase (CoA-mehtylpropanoylating) (EC 1.2.1.25), no gene assigned.

enterobacterial common antigen biosynthesis
- UDP-N-acetylglucosamine + Undecaprenylphosphate → UMP + Undecaprenyl diphospho N-acetyl-glucosamine in the cytosol. UDP-N-acetyl-D-glucosamine:undecaprenyl-phosphate N-acetyl-D-glucosamine phosphotransferase (EC 2.7.8.33), no gene assigned.

L-isoleucine degradation I
- NAD + CoA + 3MOP → NADH + CO2 + 2-Methylbutyryl-CoA in the cytosol. (S)-3-methyl-2-oxopentanoate:NAD+ 2-oxidoreductase (CoA-methylbutanoylating) (EC 1.2.1.-, 1.2.1.25), no gene assigned.

superpathway of chorismate metabolism
- 1-4-Dihydroxy-2-naphthoate + Farnesylfarnesylgeraniol → CO2 + PPi + 2-Demethylmenaquinol 8 in the cytosol. 1,4-dihydroxy-2-naphthoate octaprenyltransferase (EC 2.5.1.74), no gene assigned.
- S-Adenosyl-L-methionine + 2-Demethylmenaquinol 8 → S-Adenosyl-homocysteine + H+ + Menaquinol 8 in the cytosol. S-adenosylmethione:2-demthylmenaquinole methyltransferase (menaquinone 8) (EC 2.1.1.163), no gene assigned.

glycine betaine biosynthesis IV (from glycine)
- S-Adenosyl-homocysteine + H+ + BET → S-Adenosyl-L-methionine + Dimethylglycine in the cytosol. S-adenosyl-L-methionine:N,N-dimethylglycine N-methyltransferase (EC 2.1.1.-, 2.1.1.157, 2.1.1.161), no gene assigned.
- S-Adenosyl-homocysteine + H+ + Dimethylglycine → S-Adenosyl-L-methionine + Sarcosine in the cytosol. S-adenosyl-L-methionine:sarcosine N-methyltransferase (EC 2.1.1.-, 2.1.1.156, 2.1.1.157), no gene assigned.

Valine, leucine and isoleucine biosynthesis
- H2O + NAD + L-Isoleucine → NADH + NH3 + H+ + 3MOP in the cytosol. L-Isoleucine:NAD+ oxidoreductase(deaminating) (EC 1.4.1.9), no gene assigned.

Fatty acid biosynthesis
- CoA + CO2 + Acetoacetyl-ACP → Acetyl-CoA + Malonyl-acyl-carrierprotein- in the cytosol. FabH (EC 2.3.1.180), no gene assigned.

heptadecane biosynthesis
- ATP + ocdca + ACP → PPi + AMP + 2 H+ + Octadecanoyl-ACP in the cytosol. stearate-[acyl-carrier-protein] ligase (EC 6.2.1.20), no gene assigned.